Glycine, serine, alanine, and threonine metabolism in Streptococcus agalactiae GB00190
Subsystem of AGORA2 Streptococcus agalactiae GB00190, a genome-scale metabolic model of Streptococcus agalactiae GB00190, version 2.01. It holds 17 reactions and 18 genes.

1. O3-Acetyl-L-serine acetate-lyase (adding 3,4-dihydroxypyridin-1-yl) (ALSAR)
   3,4-Dihydroxypyridine + O-Acetyl-L-serine <-> 3-(3,4-Dihydroxypyridin-1-yl)-L-alanine + Acetate + 2 H+  (cytosol)
   Genes: SAG0314_RS116525 or WP_000262522.1

2. aspartate kinase, irreversible (ASPKi)
   L-aspartate + ATP -> 4-Phospho-L-aspartate + ADP  (cytosol)
   Genes: 1154905.3.71.peg

3. aspartate-semialdehyde dehydrogenase (ASAD), EC 1.2.1.11
   L-Aspartate 4-semialdehyde + NADP+ + phosphate <-> 4-Phospho-L-aspartate + H+ + NADPH  (cytosol)
   Genes: 1154905.3.544_2.peg

4. choline dehydrogenase (CHOLD), EC 1.1.1.-, 1.1.1.1
   Choline + NAD+ -> betaine aldehyde + H+ + NADH  (cytosol)
   Genes: SAG0314_RS113570 or QOR44_RS07990 [WP_001200719.1] or SAG0314_RS113575

5. glycine cleavage complex (GCCb), EC 2.1.2.10
   S-Aminomethyldihydrolipoylprotein + 5,6,7,8-Tetrahydrofolate -> Dihydrolipolprotein + 5,10-Methylenetetrahydrofolate + Ammonium  (cytosol)
   Genes: WP_000686116.1 or SAG0314_RS113440

6. Glycine Hydroxymethyltransferase, Reversible (GHMT2r), EC 2.1.2.1
   L-serine + 5,6,7,8-Tetrahydrofolate <-> Glycine + H2O + 5,10-Methylenetetrahydrofolate  (cytosol)
   Genes: 1154905.3.563.peg

7. Threonine Aldolase (THRAr), EC 4.1.2.5
   L-threonine <-> Acetaldehyde + Glycine  (cytosol)
   Genes: 1154905.3.1135.peg

8. glycerate dehydrogenase (GLYD), EC 1.1.1.29
   H+ + 3-hydroxypyruvate + NADH <-> D-glycerate + NAD+  (cytosol)
   Genes: SAG0314_RS114430 or SAG0314_RS114430 or SAG0314_RS114430

9. Glycerate dehydrogenase (NADP) (GLYDy), EC 1.1.1.79, 1.1.1.81
   H+ + 3-hydroxypyruvate + NADPH <-> D-glycerate + NADP+  (cytosol)
   Genes: SAG0314_RS114430 or SAG0314_RS114430

10. homoserine dehydrogenase (NADH) (HSDx), EC 1.1.1.3
   L-homoserine + NAD+ <-> L-Aspartate 4-semialdehyde + H+ + NADH  (cytosol)
   Genes: 1154905.3.608.peg

11. homoserine dehydrogenase (NADPH) (HSDy), EC 1.1.1.3
   L-homoserine + NADP+ <-> L-Aspartate 4-semialdehyde + H+ + NADPH  (cytosol)
   Genes: 1154905.3.608.peg

12. homoserine kinase (HSK), EC 2.7.1.39
   ATP + L-homoserine -> ADP + H+ + O-phosphonato-L-homoserine(2-)  (cytosol)
   Genes: 1154905.3.607_6.peg

13. Threonine Synthase (THRS), EC 4.2.3.1
   H2O + O-phosphonato-L-homoserine(2-) -> phosphate + L-threonine  (cytosol)
   Genes: 1154905.3.1268.peg

14. L-Threonine Deaminase (THRD_L), EC 4.3.1.19
   L-threonine -> 2-Oxobutanoate + Ammonium  (cytosol)

15. 3-Phospho-D-glycerateNAD+ 2-oxidoreductase (PGCDr), EC 1.1.1.95
   3-Phospho-D-glycerate + NAD+ <-> 3-phosphonatooxypyruvate(3-) + H+ + NADH  (cytosol)
   Genes: 1154905.3.1655.peg

16. Phosphoserine Transaminase (PSERT), EC 2.6.1.52
   3-phosphonatooxypyruvate(3-) + L-glutamate -> 2-Oxoglutarate + O-Phospho-L-serine  (cytosol)
   Genes: 1154905.3.1653_2.peg

17. Phosphoserine Phosphatase (L-Serine) (PSP_L), EC 3.1.3.3
   H2O + O-Phospho-L-serine -> phosphate + L-serine  (cytosol)
   Genes: 1154905.3.145_4.peg